90062.4 (emmamglass/PATHGENN): Amino sugar and nucleotide sugar metabolism
Organism: Leptospira interrogans serovar Icterohaemorrhagiae
20 reactions and 30 genes.
The model file names no subsystems; reactions are grouped by the subsystem or pathway that their identifiers have in BiGG, VMH, KEGG or MetaCyc, so a group may be only a fragment of its pathway.
Identifiers like ecm:EcSMS35_3232 are KEGG genes, often of other species, which seem to stand in for this genome's matching genes.

- Phosphoenolpyruvate + N-Acetyl-D-mannosamine + H2O -> 5-acetamido-3,5-dideoxy-D-glycero-beta-D-galacto-non-2-ulopyranosonate + Phosphate in the cytosol. phosphoenolpyruvate:N-acetyl-D-mannosamine C-(1-carboxyvinyl)transferase (phosphate-hydrolysing, 2-carboxy-2-oxoethyl-forming) (EC 2.5.1.56), encoded by ecm:EcSMS35_3232 or smur:BWP33_01885.
- CTP + 5-acetamido-3,5-dideoxy-D-glycero-beta-D-galacto-non-2-ulopyranosonate -> CMP-N-acetylneuraminate + PPi + H+ in the cytosol. CTP:N-acetylneuraminate cytidylyltransferase (EC 2.7.7.43), encoded by adp:NCTC12871_01317 or lil:LA_1615.
- N-Acetylmannosamine 6-phosphate + H2O + Phosphoenolpyruvate -> N-Acetylneuraminate 9-phosphate + Phosphate in the cytosol. Phosphoenolpyruvate:N-Acetyl-D-Mannosamine-6-Phosphate C-(1-Carboxyvinyl)Transferase (Phosphate-Hydrolysing, 2-Carboxy-2-Oxoethyl-Forming) (EC 2.5.1.56, 2.5.1.57), encoded by ecm:EcSMS35_3232 or bgw:VE98_C0001G0439 or smur:BWP33_01885.
- Chitobiose + H2O <-> 2 N-Acetyl-beta-D-glucosamine in the cytosol. chitobiose N-acetylglucosaminohydrolase (EC 3.2.1.52), encoded by hhd:HBHAL_2473 or pgo:FSB84_05040 or fbe:FF125_09250 or lil:LA_2561.
- NeuNGc + CTP -> CMP-NeuNGc + PPi + H+ in the cytosol. Ctp:N-Glycoloylneuraminate Cytidylyltransferase (EC 2.7.7.43), encoded by adp:NCTC12871_01317 or lil:LA_1615.
- CDP-4-dehydro-3,6-dideoxy-D-glucose + H2O + NAD <-> CDP-4-dehydro-6-deoxy-D-glucose + NADH + H+ in the cytosol. CDP-4-dehydro-3,6-dideoxy-D-glucose:NAD+ 3-oxydoreductase (EC 1.17.1.1), encoded by ccup:BKK81_31325 or sdl:Sdel_1788.
- H2O + NADP + CDP-4-dehydro-3,6-dideoxy-D-glucose <-> NADPH + H+ + CDP-4-dehydro-6-deoxy-D-glucose in the cytosol. CDP-4-dehydro-3,6-dideoxy-D-glucose:NADP+ 3-oxydoreductase (EC 1.17.1.1), encoded by ccup:BKK81_31325 or sdl:Sdel_1788.
- Acetyl-CoA + UDP-2-acetamido-4-amino-2,4,6-trideoxy-beta-L-altrose -> UDP-2,4-bis(acetamido)-2,4,6-trideoxy-beta-L-altropyranose + CoA + H+ in the cytosol. acetyl-CoA:UDP-4-amino-4,6-dideoxy-N-acetyl-beta-L-altrosamine 4-N-acetyltransferase (EC 2.3.1.-, 2.3.1.202), encoded by abaw:D5400_05875 or cavi:CAV_1215.
- CDP-glucose -> CDP-4-dehydro-6-deoxy-D-glucose + H2O in the cytosol. CDPglucose 4,6-hydro-lyase (EC 4.2.1.45), encoded by lil:LA_1632.
- D-Glucosamine1-phosphate + Acetyl-CoA -> CoA + H+ + N-Acetyl-D-glucosamine1-phosphate in the cytosol. Glucosamine-1-Phosphate N-Acetyltransferase (EC 2.3.1.157), encoded by plut:EI981_14185.
- N-Acetyl-D-glucosamine1-phosphate + UTP <-> PPi + UDP-N-acetylglucosamine in the cytosol. Udp-N-Acetylglucosamine Diphosphorylase (EC 2.7.7.23), encoded by plut:EI981_14185 or lil:LA_3823.
- UDP-N-acetylglucosamine <-> UDP-N-acetyl-D-mannosamine in the cytosol. UDP-N-acetyl-D-glucosamine 2-epimerase (EC 5.1.3.14), encoded by vvm:VVMO6_02768 or gka:GK3126.
- UDP-N-acetylglucosamine -> UDP-2-acetamido-2,6-dideoxy-beta-L-arabino-4-hexulose + H2O in the cytosol. Udp-N-Acetylglucosamine Hydro-Lyase (Inverting; Udp-2-Acetamido-2,6-Dideoxy-Beta-L-Arabino-Hexos-4-Ulose-Forming) (EC 4.2.1.115), encoded by mib:UY43_C0001G0711 or lic:LIC_12141.
- UDP-2-acetamido-4-amino-2,4,6-trideoxy-beta-L-altrose + 2-Oxoglutarate <-> L-Glutamate + UDP-2-acetamido-2,6-dideoxy-beta-L-arabino-4-hexulose in the cytosol. Udp-4-Amino-4,6-Dideoxy-N-Acetyl-Beta-L-Altrosamine:2-Oxoglutarate Aminotransferase (EC 2.6.1.92), encoded by clt:CM240_1652.
- UDP-L-Ara4O + L-Glutamate <-> UDP-L-Ara4N + 2-Oxoglutarate in the cytosol. rxn07474 (EC 2.6.1.87, 2.6.1.92), encoded by hpak:JT17_03390 or naf:GQ61_04745 or tig:THII_3121 or arg:QT11_C0001G0506.
- UDP-N-acetylglucosamine + Phosphoenolpyruvate -> UDP-N-acetylglucosamine enolpyruvate + Phosphate in the cytosol. Phosphoenolpyruvate:Udp-N-Acetyl-D-Glucosamine 1-Carboxyvinyl-Transferase (EC 2.5.1.7), encoded by mpli:E1742_16830 or lil:LA_4079.
- NADP + UDP-MurNAc <-> NADPH + H+ + UDP-N-acetylglucosamine enolpyruvate in the cytosol. UDP-N-acetylmuramate:NADP+ oxidoreductase (EC 1.1.1.158, 1.3.1.98), encoded by lic:LIC_13138.
- UDP-MurNAc + NAD <-> NADH + H+ + UDP-N-acetylglucosamine enolpyruvate in the cytosol. UDP-N-acetylmuramate:NADP+ oxidoreductase (EC 1.1.1.158, 1.3.1.98), encoded by lic:LIC_13138.
- Acetyl-CoA + D-Glucosamine phosphate -> N-Acetyl-D-glucosamine 6-phosphate + CoA + H+ in the cytosol. Glucosamine-Phosphate N-Acetyltransferase (EC 2.3.1.4), encoded by nic:DSQ20_03005.
- UDP-L-Ara4FN + H+ + Undecaprenylphosphate <-> Undecaprenyl phosphate alpha-L-Ara4FN + UDP in the cytosol. Udp-4-Deoxy-4-Formamido-L-Arabinose:Undecaprenyl-Phosphate 4-Deoxy-4-Formamido-L-Arabinosyltransferase (EC 2.4.2.-, 2.7.8.30), encoded by lil:LA_1603.

Genes: ecm:EcSMS35_3232, smur:BWP33_01885, bgw:VE98_C0001G0439, hpak:JT17_03390, naf:GQ61_04745, tig:THII_3121, arg:QT11_C0001G0506, vvm:VVMO6_02768, gka:GK3126, hhd:HBHAL_2473, pgo:FSB84_05040, fbe:FF125_09250, lil:LA_2561, adp:NCTC12871_01317, lil:LA_1615, mib:UY43_C0001G0711, lic:LIC_12141, clt:CM240_1652, ccup:BKK81_31325, sdl:Sdel_1788, abaw:D5400_05875, cavi:CAV_1215, lil:LA_1632, plut:EI981_14185, lil:LA_3823, mpli:E1742_16830, lil:LA_4079, nic:DSQ20_03005, lil:LA_1603, lic:LIC_13138